Pathway: Metabolic pathways - Mycoplasmopsis equigenitalium
KEGG pathway meqi01100
Organism: Mycoplasmopsis equigenitalium (Prokaryotes > Bacteria > Mycoplasmatota > Mycoplasmopsis)
Genes are placed on KEGG's reference pathway by orthology. The organism may not use every step.
Only part of this genome's gene assignments is listed here.
Class: Pathway map

## Glycolysis, core module involving three-carbon compounds (module M00002, complete in this genome)
1) Glycerone phosphate <=> D-Glyceraldehyde 3-phosphate. D-Glyceraldehyde 3-phosphate <=> Glycerone phosphate (R01015, EC 5.3.1.1). Catalysed by triosephosphate isomerase (TIM): tpiA (NPA09_03210).
2) D-Glyceraldehyde 3-phosphate <=> 3-Phospho-D-glyceroyl phosphate. D-Glyceraldehyde 3-phosphate + Orthophosphate + NAD+ <=> 3-Phospho-D-glyceroyl phosphate + NADH + H+ (R01061, EC 1.2.1.12). Catalysed by glyceraldehyde 3-phosphate dehydrogenase (phosphorylating): gap (NPA09_02660).
3) 3-Phospho-D-glyceroyl phosphate <=> 3-Phospho-D-glycerate. Reaction R01512.
4) 3-Phospho-D-glycerate <=> 2-Phospho-D-glycerate. 2-Phospho-D-glycerate <=> 3-Phospho-D-glycerate (R01518, EC 5.4.2.12). Catalysed by 2,3-bisphosphoglycerate-independent phosphoglycerate mutase: gpmI (NPA09_02955).
5) 2-Phospho-D-glycerate <=> Phosphoenolpyruvate. 2-Phospho-D-glycerate <=> Phosphoenolpyruvate + H2O (R00658, EC 4.2.1.11). Catalysed by enolase 1/2/3: eno (NPA09_00065).
6) Phosphoenolpyruvate <=> Pyruvate. ATP + Pyruvate <=> ADP + Phosphoenolpyruvate (R00200, EC 2.7.1.40). Catalysed by pyruvate kinase: pyk (NPA09_00530).

## Glycolysis (Embden-Meyerhof pathway), glucose => pyruvate (module M00001, partly present)
1) alpha-D-Glucose <=> alpha-D-Glucose 6-phosphate. Reaction R01786 or R02189 or R09085.
2) alpha-D-Glucose 6-phosphate <=> D-Fructose 6-phosphate. Reaction R13199.
3) D-Fructose 6-phosphate <=> D-Fructose 1,6-bisphosphate. ATP + D-Fructose 6-phosphate <=> ADP + D-Fructose 1,6-bisphosphate (R00756, EC 2.7.1.11). Catalysed by 6-phosphofructokinase 1: pfkA (NPA09_00055).
4) D-Fructose 1,6-bisphosphate <=> Glycerone phosphate + D-Glyceraldehyde 3-phosphate (R01068, EC 4.1.2.13). Catalysed by fructose-bisphosphate aldolase, class II: fba (NPA09_03570).
5) Glycerone phosphate <=> D-Glyceraldehyde 3-phosphate. Reaction R01015 (tpiA), as in step 1 of module M00002.
6) D-Glyceraldehyde 3-phosphate <=> 3-Phospho-D-glyceroyl phosphate. Reaction R01061 (gap), as in step 2 of module M00002.
7) 3-Phospho-D-glyceroyl phosphate <=> 3-Phospho-D-glycerate. Reaction R01512.
8) 3-Phospho-D-glycerate <=> 2-Phospho-D-glycerate. Reaction R01518 (gpmI), as in step 4 of module M00002.
9) 2-Phospho-D-glycerate <=> Phosphoenolpyruvate. Reaction R00658 (eno), as in step 5 of module M00002.
10) Phosphoenolpyruvate <=> Pyruvate. Reaction R00200 (pyk), as in step 6 of module M00002.

## Deoxyribonucleotide biosynthesis, ADP/GDP/CDP/UDP => dATP/dGTP/dCTP/dUTP (module M00053, partly present)
1) ADP <=> dADP. dADP + Thioredoxin disulfide + H2O <=> Thioredoxin + ADP (R02017, EC 1.17.4.1). Catalysed by ribonucleoside-diphosphate reductase alpha chain: nrdE (NPA09_02045); ribonucleoside-diphosphate reductase beta chain: nrdF (NPA09_02055).
2) dADP <=> dATP. Reaction R01137.
3) New starting compound: GDP <=> dGDP. dGDP + Thioredoxin disulfide + H2O <=> GDP + Thioredoxin (R02019, EC 1.17.4.1). Catalysed by ribonucleoside-diphosphate reductase alpha chain: nrdE; ribonucleoside-diphosphate reductase beta chain: nrdF.
4) dGDP <=> dGTP. Reaction R01857.
5) New starting compound: CDP <=> dCDP. dCDP + Thioredoxin disulfide + H2O <=> Thioredoxin + CDP (R02024, EC 1.17.4.1). Catalysed by ribonucleoside-diphosphate reductase alpha chain: nrdE; ribonucleoside-diphosphate reductase beta chain: nrdF.
6) dCDP <=> dCTP. Reaction R02326.
7) New starting compound: UDP <=> dUDP. dUDP + Thioredoxin disulfide + H2O <=> Thioredoxin + UDP (R02018, EC 1.17.4.1). Catalysed by ribonucleoside-diphosphate reductase alpha chain: nrdE; ribonucleoside-diphosphate reductase beta chain: nrdF.
8) dUDP <=> dUTP. Reaction R02331.

## Guanine ribonucleotide biosynthesis, IMP => GDP,GTP (module M00050, partly present)
1) IMP <=> Xanthosine 5'-phosphate. Reaction R01130.
2) Xanthosine 5'-phosphate <=> GMP. ATP + Xanthosine 5'-phosphate + Ammonia <=> AMP + Diphosphate + GMP (R01230, EC 6.3.5.2). Catalysed by GMP synthase (glutamine-hydrolysing): guaA (NPA09_01695). Alternatively: ATP + Xanthosine 5'-phosphate + L-Glutamine + H2O <=> AMP + Diphosphate + GMP + L-Glutamate (R01231, EC 6.3.5.2). Catalysed by GMP synthase (glutamine-hydrolysing): guaA.
3) GMP <=> GDP. ATP + GMP <=> ADP + GDP (R00332, EC 2.7.4.8). Catalysed by guanylate kinase: gmk (NPA09_01150).
4) GDP <=> GTP. Reaction R00330.

## Further reactions
  D-Erythrose 4-phosphate + Glycerone phosphate <=> Sedoheptulose 1,7-bisphosphate. Sedoheptulose 1,7-bisphosphate <=> Glycerone phosphate + D-Erythrose 4-phosphate (R01829, EC 4.1.2.13). Catalysed by fructose-bisphosphate aldolase, class II: fba.
  L-Methionine <=> S-Adenosyl-L-methionine. Orthophosphate + Diphosphate + S-Adenosyl-L-methionine <=> ATP + L-Methionine + H2O (R00177, EC 2.5.1.6). Catalysed by S-adenosylmethionine synthetase: metK (NPA09_00070).
  Glycine <=> L-Serine. 5,10-Methylenetetrahydrofolate + Glycine + H2O <=> Tetrahydrofolate + L-Serine (R00945, EC 2.1.2.1). Catalysed by glycine hydroxymethyltransferase: NPA09_02470.
  L-Glutamate <=> L-Glutamyl-tRNA(Glu). tRNA(Glu) + L-Glutamate + ATP <=> L-Glutamyl-tRNA(Glu) + Diphosphate + AMP (R05578, EC 6.1.1.24). Catalysed by nondiscriminating glutamyl-tRNA synthetase: gltX (NPA09_03300).
  Adenylyl-[sulfur-carrier protein] <=> Thiocarboxy-[sulfur-carrier protein]. [Enzyme]-S-sulfanylcysteine + Adenylyl-[sulfur-carrier protein] + Reduced acceptor <=> AMP + Thiocarboxy-[sulfur-carrier protein] + [Enzyme]-cysteine + Acceptor (R07461, EC 2.8.1.4). Catalysed by tRNA uracil 4-sulfurtransferase: thiI (NPA09_01110).
  Deamino-NAD+ <=> NAD+. ATP + Deamino-NAD+ + Ammonia <=> AMP + Diphosphate + NAD+ (R00189, EC 6.3.1.5). Catalysed by NAD+ synthase: nadE (NPA09_00915).
  Pantetheine 4'-phosphate <=> Dephospho-CoA. ATP + Pantetheine 4'-phosphate <=> Diphosphate + Dephospho-CoA (R03035, EC 2.7.7.3). Catalysed by pantetheine-phosphate adenylyltransferase: coaD (NPA09_00515).
  dTMP <=> dTDP. ATP + dTMP <=> ADP + dTDP (R02094, EC 2.7.4.9). Catalysed by dTMP kinase: tmk (NPA09_03560).
  3-Dehydro-L-gulonate 6-phosphate <=> L-Xylulose 5-phosphate. 3-Dehydro-L-gulonate 6-phosphate + H+ <=> L-Xylulose 5-phosphate + CO2 (R07125, EC 4.1.1.85). Catalysed by 3-dehydro-L-gulonate-6-phosphate decarboxylase: NPA09_01500.
  UMP <=> UDP. ATP + UMP <=> ADP + UDP (R00158, EC 2.7.4.22). Catalysed by uridylate kinase: pyrH (NPA09_02635).
  UDP-alpha-D-galactose <=> UDP-glucose. UDP-glucose <=> UDP-alpha-D-galactose (R00291, EC 5.1.3.2). Catalysed by UDP-glucose 4-epimerase: galE (NPA09_01445).
  Octanoic acid <=> [Lipoyl-carrier protein E2]-N6-octanoyl-L-lysine. ATP + Octanoic acid + Lipoyl-carrier protein E2 <=> [Lipoyl-carrier protein E2]-N6-octanoyl-L-lysine + AMP + Diphosphate (R12429, EC 6.3.1.20). Catalysed by lipoate---protein ligase: NPA09_03525.
  Pyruvate <=> Acetyl-CoA. Pyruvate + CoA + NAD+ <=> Acetyl-CoA + CO2 + NADH + H+ (R00209, EC 1.2.1.104). Catalysed by pyruvate dehydrogenase E1 component subunit alpha: pdhA (NPA09_01460).
  Phosphoenolpyruvate <=> Pyruvate. Nucleoside triphosphate + Pyruvate <=> NDP + Phosphoenolpyruvate (R02320, EC 2.7.1.40). Catalysed by pyruvate kinase: pyk.
  GDP <=> GTP. GTP + Pyruvate <=> GDP + Phosphoenolpyruvate (R00430, EC 2.7.1.40). Catalysed by pyruvate kinase: pyk.
  Guanine <=> GMP. GMP + Diphosphate <=> Guanine + 5-Phospho-alpha-D-ribose 1-diphosphate (R01229, EC 2.4.2.8). Catalysed by hypoxanthine phosphoribosyltransferase: hpt (NPA09_01770).
  Xanthine <=> Xanthosine 5'-phosphate. Xanthosine 5'-phosphate + Diphosphate <=> Xanthine + 5-Phospho-alpha-D-ribose 1-diphosphate (R02142, EC 2.4.2.8). Catalysed by hypoxanthine phosphoribosyltransferase: hpt.
  dATP <=> dADP. dATP + Pyruvate <=> dADP + Phosphoenolpyruvate (R01138, EC 2.7.1.40). Catalysed by pyruvate kinase: pyk.
  IMP <=> Hypoxanthine. IMP + Diphosphate <=> Hypoxanthine + 5-Phospho-alpha-D-ribose 1-diphosphate (R01132, EC 2.4.2.8). Catalysed by hypoxanthine phosphoribosyltransferase: hpt.
  D-Fructose 1-phosphate <=> Glycerone phosphate. D-Fructose 1-phosphate <=> Glycerone phosphate + D-Glyceraldehyde (R02568, EC 4.1.2.13). Catalysed by fructose-bisphosphate aldolase, class II: fba.
  D-Fructose <=> D-Fructose 1-phosphate. Protein N(pi)-phospho-L-histidine + D-Fructose <=> Protein histidine + D-Fructose 1-phosphate (R03232, EC 2.7.1.202). Catalysed by fructose PTS system EIIBC or EIIC component: NPA09_00540.
  dUDP <=> dUMP. ATP + dUMP <=> ADP + dUDP (R02098, EC 2.7.4.9). Catalysed by dTMP kinase: tmk.
  L-Serine <=> 5,10-Methylenetetrahydromethanopterin. L-Serine + 5,6,7,8-Tetrahydromethanopterin <=> 5,10-Methylenetetrahydromethanopterin + Glycine + H2O (R09099, EC 2.1.2.1). Catalysed by glycine hydroxymethyltransferase: NPA09_02470.
  UMP <=> Uracil. UMP + Diphosphate <=> Uracil + 5-Phospho-alpha-D-ribose 1-diphosphate (R00966, EC 2.4.2.9). Catalysed by uracil phosphoribosyltransferase: upp (NPA09_00640).
  Nicotinate D-ribonucleotide <=> Nicotinate. Nicotinate D-ribonucleotide + Diphosphate + ADP + Orthophosphate <=> Nicotinate + 5-Phospho-alpha-D-ribose 1-diphosphate + ATP + H2O + H+ (R01724, EC 6.3.4.21). Catalysed by nicotinate phosphoribosyltransferase: NPA09_03485.
  dGDP <=> dGTP. dGTP + Pyruvate <=> dGDP + Phosphoenolpyruvate (R01858, EC 2.7.1.40). Catalysed by pyruvate kinase: pyk.
  dGDP <=> dGMP. ATP + dGMP <=> ADP + dGDP (R02090, EC 2.7.4.8). Catalysed by guanylate kinase: gmk.
  L-Citrulline <=> L-Arginine. L-Arginine + H2O <=> L-Citrulline + Ammonia (R00552, EC 3.5.3.6). Catalysed by arginine deiminase: NPA09_00545.
  D-Tagatose 6-phosphate <=> D-Tagatose 1,6-bisphosphate. D-Tagatose 6-phosphate + ATP <=> D-Tagatose 1,6-bisphosphate + ADP (R03236, EC 2.7.1.11). Catalysed by 6-phosphofructokinase 1: pfkA.
  D-Tagatose 6-phosphate <=> D-Tagatose 1,6-bisphosphate. CTP + D-Tagatose 6-phosphate <=> CDP + D-Tagatose 1,6-bisphosphate (R03237, EC 2.7.1.11). Catalysed by 6-phosphofructokinase 1: pfkA.
  D-Tagatose 6-phosphate <=> D-Tagatose 1,6-bisphosphate. UTP + D-Tagatose 6-phosphate <=> UDP + D-Tagatose 1,6-bisphosphate (R03238, EC 2.7.1.11). Catalysed by 6-phosphofructokinase 1: pfkA.
  D-Tagatose 6-phosphate <=> D-Tagatose 1,6-bisphosphate. ITP + D-Tagatose 6-phosphate <=> IDP + D-Tagatose 1,6-bisphosphate (R03239, EC 2.7.1.11). Catalysed by 6-phosphofructokinase 1: pfkA.
  N-Acetyl-D-glucosamine 6-phosphate <=> N-Acetylmuramic acid 6-phosphate. (R)-Lactate + N-Acetyl-D-glucosamine 6-phosphate <=> N-Acetylmuramic acid 6-phosphate + H2O (R08555, EC 4.2.1.126). Catalysed by N-acetylmuramic acid 6-phosphate etherase: NPA09_01970.
  Peptide <=> L-Proline. Peptide + H2O <=> L-Proline + Peptide (R00135, EC 3.4.11.5). Catalysed by proline iminopeptidase: pip (NPA09_00220).
  L-Asparagine <=> L-Aspartate. ATP + L-Aspartate + Ammonia <=> AMP + Diphosphate + L-Asparagine (R00483, EC 6.3.1.1). Catalysed by aspartate--ammonia ligase: NPA09_00015.
  2-Deoxy-D-ribose 5-phosphate <=> D-Glyceraldehyde 3-phosphate. 2-Deoxy-D-ribose 5-phosphate <=> D-Glyceraldehyde 3-phosphate + Acetaldehyde (R01066, EC 4.1.2.4). Catalysed by deoxyribose-phosphate aldolase: deoC (NPA09_00645).
  Glutaminyl-tRNA <=> L-Glutamyl-tRNA(Gln). Glutaminyl-tRNA + L-Glutamate + Orthophosphate + ADP <=> L-Glutamyl-tRNA(Gln) + L-Glutamine + ATP + H2O (R03905, EC 6.3.5.7). Catalysed by aspartyl-tRNA(Asn)/glutamyl-tRNA(Gln) amidotransferase subunit B: gatB (NPA09_00305).
  L-Glutamyl-tRNA(Gln) <=> L-Glutamate. ATP + L-Glutamate + tRNA(Gln) <=> AMP + Diphosphate + L-Glutamyl-tRNA(Gln) (R03651, EC 6.1.1.24). Catalysed by nondiscriminating glutamyl-tRNA synthetase: gltX.
  (R)-Lipoate <=> Lipoyl-AMP. ATP + (R)-Lipoate <=> Diphosphate + Lipoyl-AMP (R07770, EC 6.3.1.20). Catalysed by lipoate---protein ligase: NPA09_03525.
  (R)-Lipoate <=> Enzyme N6-(lipoyl)lysine. ATP + (R)-Lipoate + [Lipoyl-carrier protein]-L-lysine <=> Protein N6-(lipoyl)lysine + AMP + Diphosphate (R11143, EC 6.3.1.20). Catalysed by lipoate---protein ligase: NPA09_03525.
  (R)-Lipoate <=> Lipoylprotein. ATP + (R)-Lipoate + Glycine cleavage system H <=> Lipoylprotein + AMP + Diphosphate (R12433, EC 6.3.1.20). Catalysed by lipoate---protein ligase: NPA09_03525.
  Dihydrolipoate <=> Dihydrolipoyl-AMP. ATP + Dihydrolipoate <=> Dihydrolipoyl-AMP + Diphosphate (R12434). Catalysed by lipoate---protein ligase: NPA09_03525.

## Other genes on the map
  atpA (NPA09_01820): F-type H+/Na+-transporting ATPase subunit alpha [K02111; EC 7.1.2.2, 7.2.2.1]
  nagB (NPA09_01160): glucosamine-6-phosphate deaminase [K02564; EC 3.5.99.6]

## Modules complete in this genome
  Glycolysis, core module involving three-carbon compounds (M00002)
